1358410.3 (emmamglass/PATHGENN): Transport
Organism: Campylobacter coli 15-537360
34 reactions.
The model file names no subsystems; reactions are grouped by the subsystem or pathway that their identifiers have in BiGG, VMH, KEGG or MetaCyc, so a group may be only a fragment of its pathway.

1. L-isoleucine transport via diffusion (extracellular to periplasm)
   L-Isoleucine [extracellular] → L-Isoleucine [cytosol]

2. L-arginine transport via diffusion
   L-Arginine [extracellular] → L-Arginine [cytosol]

3. Trans-Rxnbwi-115362.Ce.Maizeexp.Val_Val
   L-Valine [extracellular] → L-Valine [cytosol]

4. cytosine transport via diffusion (extracellular to periplasm)
   Cytosine [extracellular] → Cytosine [cytosol]

5. tryptophan uptake
   L-Tryptophan [extracellular] → L-Tryptophan [cytosol]

6. TRANS-RXN0-240.cp
   BIOT [extracellular] → BIOT [cytosol]

7. L-histidine transport via diffusion (extracellular to periplasm)
   L-Histidine [extracellular] → L-Histidine [cytosol]

8. L-threonine transport via diffusion (extracellular to periplasm)
   L-Threonine [extracellular] → L-Threonine [cytosol]

9. L-tyrosine transport via diffusion (extracellular to periplasm)
   L-Tyrosine [extracellular] → L-Tyrosine [cytosol]

10. Nicotinamide Transport
   Nicotinamide [extracellular] → Nicotinamide [cytosol]

11. Vitamin B6 Transport (Plasma Membrane)
   Pyridoxol [extracellular] → Pyridoxol [cytosol]

12. Pantothenate transport via diffusion (extracellular to periplasm)
   PAN [extracellular] → PAN [cytosol]

13. Riboflavin permease
   Riboflavin [extracellular] → Riboflavin [cytosol]

14. manganese transport in via permease (no H+)
   Mn2+ [extracellular] → Mn2+ [cytosol]

15. Hypoxanthine transport
   HYXN [extracellular] → HYXN [cytosol]

16. Trans-Rxnbwi-115362.Ce.Maizeexp.Lys_Lys
   L-Lysine [extracellular] → L-Lysine [cytosol]

17. cobalt (Co+2) transport via diffusion (extracellular to periplasm)
   Co2+ [extracellular] → Co2+ [cytosol]

18. Folate Transport (Plasma Membrane)
   Folate [extracellular] → Folate [cytosol]

19. L-cysteine transport via diffusion (extracellular to periplasm)
   L-Cysteine [extracellular] → L-Cysteine [cytosol]

20. chloride (Cl-1) transport via diffusion (extracellular to periplasm)
   Cl- [extracellular] → Cl- [cytosol]

21. L-leucine transport via diffusion (extracellular to periplasm)
   L-Leucine [extracellular] → L-Leucine [cytosol]

22. L-methionine transport via diffusion (extracellular to periplasm)
   L-Methionine [extracellular] → L-Methionine [cytosol]

23. magnesium transport in/out via permease (no H+), EC 1.A.35.-.-
   Mg [extracellular] → Mg [cytosol]

24. phosphate transport via diffusion (extracellular to periplasm)
   Phosphate [extracellular] → Phosphate [cytosol]

25. Potassium uptake, EC 1.A.1.-.-
   K+ [extracellular] → K+ [cytosol]

26. calcium (Ca+2) transport via diffusion (extracellular to periplasm)
   Ca2+ [extracellular] → Ca2+ [cytosol]

27. D-Glucose Transport Via Pep:Pyr Pts
   D-Glucose [extracellular] + Phosphoenolpyruvate [cytosol] → Pyruvate [cytosol] + D-glucose-6-phosphate [cytosol]

28. Atp Phosphohydrolase (Polar-Amino-Acid-Importing), EC 3.6.3.21
   H2O [extracellular] + ATP [cytosol] + Glycine [extracellular] → ADP [cytosol] + Phosphate [cytosol] + Glycine [cytosol] + H+ [cytosol]

29. -
   L-Glutamate [extracellular] + L-Proline [extracellular] → L-Glutamate [cytosol] + L-Proline [cytosol]

30. L-phenylalanine transport via diffusion (extracellular to periplasm)
   L-Phenylalanine [extracellular] → L-Phenylalanine [cytosol]

31. L-serine via sodium symport (periplasm)
   L-Serine [extracellular] + Na+ [extracellular] → L-Serine [cytosol] + Na+ [cytosol]

32. Na+ Glutamine symporter
   L-Glutamine [extracellular] + Na+ [extracellular] → L-Glutamine [cytosol] + Na+ [cytosol]

33. Trans-Rxnbwi-115362.Ce.Maizeexp.Asn_Asn
   L-Asparagine [extracellular] → L-Asparagine [cytosol]

34. aspartate-glutamate peroxisomal shuttle
   L-Glutamate [extracellular] + L-Aspartate [extracellular] → L-Glutamate [cytosol] + L-Aspartate [cytosol]